One subsystem of EMBL GEMs Ruminiclostridium thermocellum ATCC 27405, a genome-scale metabolic model of Ruminiclostridium thermocellum ATCC 27405: 9 reactions and 10 genes.
The model file names no subsystems; reactions are grouped by the subsystem or pathway that their identifiers have in BiGG, VMH, KEGG or MetaCyc, so a group may be only a fragment of its pathway.

reaction | equation | compartment | EC | gene rule | PMID
Acetate kinase | Acetate + ATP <=> Acetyl phosphate + ADP | cytosol | 2.7.2.15 | CTHE_RS05320 [WP_003515609_1] | -
Phosphotransacetylase | Acetyl-CoA + Phosphate <=> Acetyl phosphate + CoA | cytosol | 2.3.1.8 | pta [WP_041734229_1] | -
Alcohol dehydrogenase (ethanol) | Ethanol + NAD+ <=> Acetaldehyde + H+ + NADH | cytosol | 1.1.1.71 | adhE [WP_003519039_1] | -
Acetaldehyde dehydrogenase (acetylating) | Acetaldehyde + CoA + NAD+ <=> Acetyl-CoA + H+ + NADH | cytosol | 1.2.1.10 | adhE [WP_003519039_1] or (CTHE_RS02050 [WP_003512683_1] and CTHE_RS13465 [WP_020457871_1]) | -
Aldose reductase (acetol) | Acetol + H+ + NADPH => (S)-Propane-1,2-diol + NADP+ | cytosol | - | - | -
Lactate racemase | L-Lactate <=> D-Lactate | cytosol | 5.1.2.1 | - | -
Sodium transport out via ABC system | ATP [cytosol] + H2O [cytosol] + Sodium [cytosol] => ADP [cytosol] + H+ [cytosol] + Phosphate [cytosol] + Sodium [extracellular space] | several | 3.6.3.15, 3.6.3.7 | CTHE_RS15345 [WP_003514696_1] and CTHE_RS15350 [WP_020457965_1] | -
Oxaloacetate decarboxylase | H+ + Oxaloacetate => CO2 + Pyruvate | cytosol | 4.1.1.3 | CTHE_RS03655 [WP_003516190_1] | -
Pyruvate formate lyase | CoA + Pyruvate => Acetyl-CoA + Formate | cytosol | 2.3.1.54 | pflB [WP_003518002_1] or (pflB [WP_003518002_1] and pflA [WP_003518003_1]) | -

Genes: adhE, CTHE_RS02050, CTHE_RS13465, CTHE_RS05320, CTHE_RS15345, CTHE_RS15350, CTHE_RS03655, pflB, pflA, pta

Subsystem: Pyruvate metabolism